iNovo (GLBRC/iNovo): genome-scale metabolic model of an organism or community that the file does not name
File iNovo.xml in the GitHub repository GLBRC/iNovo.

The model has 614 reactions, 618 metabolites and 511 genes. Metabolites by compartment: cytosol 542, periplasm 41, extracellular space 35.
The model file names no subsystems; reactions are grouped by the subsystem or pathway that their identifiers have in BiGG, VMH, KEGG or MetaCyc, so a group may be only a fragment of its pathway.

Subsystems (reactions, genes):
- Transport: 72, 16
- Reactions with no subsystem: 59, 54
- Fatty acid biosynthesis: 38, 12
- Purine metabolism: 35, 32
- Pyrimidine metabolism: 32, 24
- Valine, leucine and isoleucine degradation: 29, 32
- Glycolysis / Gluconeogenesis: 20, 24
- Glycerophospholipid metabolism: 19, 9
- Phenylalanine, tyrosine and tryptophan biosynthesis: 19, 19
- Glycine, serine and threonine metabolism: 18, 20
- Arginine and proline metabolism: 16, 13
- Valine, leucine and isoleucine biosynthesis: 16, 9
- Biotin metabolism: 15, 17
- Pentose phosphate pathway: 12, 12
- Terpenoid backbone biosynthesis: 12, 8
- Nicotinate and nicotinamide metabolism: 11, 11
- Cysteine and methionine metabolism: 11, 14
- Citrate cycle (TCA cycle): 11, 15
- Alanine, aspartate and glutamate metabolism: 10, 16
- Ubiquinone and other terpenoid-quinone biosynthesis: 10, 10
- Benzoate degradation: 10, 15
- Amino sugar and nucleotide sugar metabolism: 9, 9
- Riboflavin metabolism: 9, 8
- Lysine biosynthesis: 9, 11
- Carotenoid biosynthesis: 9, 5
- Porphyrin and chlorophyll metabolism: 8, 9
- Thiamine metabolism: 8, 6
- Histidine metabolism: 8, 9
- Pantothenate and CoA biosynthesis: 7, 8
- Pentose and glucuronate interconversions: 7, 9
- Folate biosynthesis: 7, 4
- Glyoxylate and dicarboxylate metabolism: 6, 9
- Glutathione metabolism: 6, 10
- Galactose metabolism: 5, 7
- Phenylalanine metabolism: 4, 9
- Fructose and mannose metabolism: 4, 5
- One carbon pool by folate: 4, 5
- Starch and sucrose metabolism: 3, 10
- Peptidoglycan biosynthesis: 3, 4
- Methane metabolism: 3, 4
- Vitamin B6 metabolism: 2, 1
- Synthesis and degradation of ketone bodies: 2, 5
- Glycerolipid metabolism: 2, 4
- Sulfur metabolism: 2, 2
- D-Glutamine and D-glutamate metabolism: 2, 3
- Biomass and maintenance functions: 1, 0
- (aminomethyl)phosphonate degradation: 1, 0
- Fatty Acid Degradation: 1, 9
- superpathway of chorismate metabolism: 1, 3
- beta-alanine biosynthesis II: 1, 2
- Toluene degradation: 1, 0
- beta-Alanine metabolism: 1, 1
- superpathway of branched chain amino acid biosynthesis: 1, 1
- Fluorobenzoate degradation: 1, 1
- Nitrogen metabolism: 1, 2

Biomass reaction biomass: 0.150272 L-glutamine + 0.313488 L-Aspartate + 0.76768 Alanine + 6e-05 Pyridoxal phosphate + 6e-05 Ubiquinone-10 + 6e-05 FAD + 6e-05 Riboflavin + 6e-05 Biotinyl-5'-AMP + 0.148583 L-Methionine + 6e-05 Heme O + 0.0274 UDP-N-acetylmuramoyl-L-alanyl-D-glutamate + 6e-05 Glutathione + 7e-05 Zeaxanthin + 0.0354028 Phosphatidylethanolamine + 0.00110634 Cardiolipin + 0.0398281 Phosphatidylglycerol + 5.9e-05 di-trans,poly-cis-Undecaprenyl diphosphate + 0.00959914 dATP + 0.042 Spermidine + 0.05 5-Methyltetrahydrofolate + 0.518916 Glycine + 0.404101 L-Arginine + 6e-05 S-Adenosyl-L-methionine + 0.30392 L-Proline + 0.066975 L-Cysteine + 0.127759 Histidine + 0.113126 Tyrosine + 0.0309341 UTP + 47.4426 ATP + 0.156463 Lysine + 3e-06 Succinyl-CoA + 5e-05 Acetyl-CoA + 0.0059 CoA + 0.003 alpha-D-Glucose 1-phosphate + 0.0641882 CTP + 0.0179155 dCTP + 0.00959914 dTTP + 0.0661216 GTP + 0.0179155 dGTP + 0.00959914 dADP + 0.001 Adenosine 5'-monophosphate + 6e-05 Thiamin diphosphate + 0.375961 L-glutamate + 0.133387 Asparagine + 0.256644 Serine + 0.0590956 Tryptophan + 0.29379 Threonine + 0.272403 L-isoleucine + 0.424363 L-valine + 0.516664 L-leucine + 0.191357 Phenylalanine + 0.284 Diphosphate + 0.0177014 Phosphatidylcholine + 0.0496 Tetradecanoic acid + 0.0496 Hexadecanoic acid + 0.0906 Octadecanoic acid + 0.00834 sphingoglycolipid + 47.41 water => 47.41 ADP + 47.41 Orthophosphate